filtered-Reactions.tbl (DriesClose/Validation-PaRMMoSaHN): aliphatic glucosinolate biosynthesis, side chain elongation cycle
Organism: an organism or community that the file does not name
3 reactions and 1 gene.

1. (2R,3S)-3-methylmalate:NAD+ oxidoreductase, EC 1.1.1.85
   NAD + D-erythro-3-Methylmalate => CO2 + NADH + 2-Oxobutyrate  (cytosol)
   Genes: KDHFCO_06725

2. 3-Isopropylmalate:NAD+ oxidoreductase, EC 1.1.1.85
   NAD + 3-Isopropylmalate <=> H+ + NADH + 2-isopropyl-3-oxosuccinate  (cytosol)
   Genes: KDHFCO_06725

3. 3-isopropylmalate dehydrogenase, EC 1.1.1.85
   NAD + 3-Isopropylmalate => CO2 + NADH + 4MOP  (cytosol)
   Genes: KDHFCO_06725